Butanoate metabolism - Bifidobacterium bifidum PRL2010
KEGG pathway bbp00650
Organism: Bifidobacterium bifidum PRL2010 (Prokaryotes > Bacteria > Actinomycetota > Bifidobacterium)
Derived from the reference map by orthology, which does not show that the pathway is active here.
Class: Metabolism > Carbohydrate metabolism

Reactions
  Succinate <=> Fumarate. Quinone + Succinate <=> Hydroquinone + Fumarate (R02164, EC 1.3.5.1). Catalysed by succinate dehydrogenase flavoprotein subunit: sdhA (BBPR_1217); succinate dehydrogenase iron-sulfur subunit: sdhB (BBPR_1222).
  Pyruvate => Acetyl-CoA. Acetyl-CoA + Formate <=> CoA + Pyruvate (R00212, EC 2.3.1.54). Catalysed by formate C-acetyltransferase: pfl (BBPR_1235).
  Pyruvate => (S)-2-Acetolactate. (S)-2-Acetolactate + CO2 <=> 2 Pyruvate (R00226, EC 2.2.1.6). Catalysed by acetolactate synthase I/II/III large subunit: ilvB (BBPR_0347); acetolactate synthase I/III small subunit: ilvN (BBPR_0348).
  (S)-2-Acetolactate => (R)-Acetoin. (S)-2-Acetolactate <=> (R)-Acetoin + CO2 (R02948, EC 4.1.1.5). Catalysed by acetolactate decarboxylase: aldB (BBPR_1562).
  Butanal => Butanoyl-CoA. Butanal + CoA + NAD+ <=> Butanoyl-CoA + NADH + H+ (R01172, EC 1.2.1.10). Catalysed by acetaldehyde dehydrogenase / alcohol dehydrogenase: adh2 (BBPR_1563).
